D-arabinose degradation I in an organism or community that the file does not name
Subsystem of output_pathwaytools_ec042 (PaulineGHG/aucomana), a genome-scale metabolic model of an organism or community that the file does not name. It holds 3 reactions and 3 genes.

- D-Arabinose <=> D-ribulose in the cytosol. L-fucose isomerase, encoded by EC042_3001.
- D-ribulose + ATP => H+ + D-ribulose 1-phosphate + ADP in the cytosol. L-fuculokinase, encoded by EC042_3002.
- D-ribulose 1-phosphate => glycolaldehyde + glycerone phosphate in the cytosol. L-fuculose phosphate aldolase, encoded by EC042_2998.